G3M19 (sirno/niche_expansion_data): Transport
Organism: an organism or community that the file does not name
87 reactions and 131 genes.
The model file names no subsystems; reactions are grouped by the subsystem or pathway that their identifiers have in BiGG, VMH, KEGG or MetaCyc, so a group may be only a fragment of its pathway.

reaction | equation | compartment | EC | gene rule | PMID
2PGLYCt6: 2 Phosphoglycolate transport inout via proton symport | H+ [extracellular space] + 2-Phosphoglycolate [extracellular space] <=> 2-Phosphoglycolate [cytosol] + H+ [cytosol] | several | - | - | -
3AMPt6: 3  AMP transport inout via proton symport | 3'-AMP [extracellular space] + H+ [extracellular space] <=> H+ [cytosol] + 3'-AMP [cytosol] | several | - | - | -
3CMPt6: 3  CMP transport in via proton symport | 3'-cmp [extracellular space] + H+ [extracellular space] <=> H+ [cytosol] + 3'-cmp [cytosol] | several | - | - | -
3GMPt6: Guanosine 3  phsophate transport inout via proton symport | 3'-GMP [extracellular space] + H+ [extracellular space] <=> H+ [cytosol] + 3'-GMP [cytosol] | several | - | - | -
3UMPt6: 3  UMP transport in via proton symport | 3'-UMP [extracellular space] + H+ [extracellular space] <=> H+ [cytosol] + 3'-UMP [cytosol] | several | - | - | -
ACGApts: N-Acetyl-D-glucosamine transport via PEP:Pyr PTS | Phosphoenolpyruvate [cytosol] + N-Acetyl-D-glucosamine [extracellular space] => N-Acetyl-D-glucosamine 6-phosphate [cytosol] + Pyruvate [cytosol] | several | - | SEED_fig_6666666_304746_peg_3233 | -
ALAabc: L-alanine transport via ABC system | ATP [cytosol] + H2O [cytosol] + L-Alanine [extracellular space] => ADP [cytosol] + L-Alanine [cytosol] + H+ [cytosol] + Phosphate [cytosol] | several | - | (SEED_fig_6666666_304746_peg_1079 and SEED_fig_6666666_304746_peg_796 and SEED_fig_6666666_304746_peg_799) or (SEED_fig_6666666_304746_peg_1082 and SEED_fig_6666666_304746_peg_1405 and SEED_fig_6666666_304746_peg_796 and SEED_fig_6666666_304746_peg_797 and SEED_fig_6666666_304746_peg_799) | -
ARBabc: L-arabinose transport via ABC system | ATP [cytosol] + H2O [cytosol] + L-Arabinose [extracellular space] => ADP [cytosol] + L-Arabinose [cytosol] + H+ [cytosol] + Phosphate [cytosol] | several | 3.6.3.17 | SEED_fig_6666666_304746_peg_1722 or SEED_fig_6666666_304746_peg_1940 | -
ARBt2r: L-arabinose transport via proton symport | L-Arabinose [extracellular space] + H+ [extracellular space] <=> L-Arabinose [cytosol] + H+ [cytosol] | several | - | - | -
ASPabc: L-aspartate transport via ABC system | ATP [cytosol] + H2O [cytosol] + L-Aspartate [extracellular space] => ADP [cytosol] + L-Aspartate [cytosol] + H+ [cytosol] + Phosphate [cytosol] | several | 3.6.3.21 | SEED_fig_6666666_304746_peg_604 | -
CD2abc1: Cadmium transport out via ABC system | ATP [cytosol] + Cadmium [cytosol] + H2O [cytosol] => ADP [cytosol] + H+ [cytosol] + Phosphate [cytosol] + Cadmium [extracellular space] | several | 3.6.3.46 | SEED_fig_6666666_304746_peg_2265 | -
CHLabc: Choline transport via ABC system | ATP [cytosol] + H2O [cytosol] + Choline [extracellular space] => ADP [cytosol] + Choline [cytosol] + H+ [cytosol] + Phosphate [cytosol] | several | - | SEED_fig_6666666_304746_peg_1037 or SEED_fig_6666666_304746_peg_3522 | -
CHOLSabc_1: Choline sulfate transport in via ABC system | ATP [cytosol] + H2O [cytosol] + Choline sulfate [extracellular space] => ADP [cytosol] + H+ [cytosol] + Phosphate [cytosol] + Choline sulfate [cytosol] | several | - | SEED_fig_6666666_304746_peg_3522 | -
COabc: Cobalt transport via ABC system | ATP [cytosol] + H2O [cytosol] + Co2+ [extracellular space] => ADP [cytosol] + Co2+ [cytosol] + H+ [cytosol] + Phosphate [cytosol] | several | - | SEED_fig_6666666_304746_peg_159 or SEED_fig_6666666_304746_peg_160 | -
CRO4t3: Chromate transport out via proton antiport | H+ [extracellular space] + Chromate [cytosol] => H+ [cytosol] + Chromate [extracellular space] | several | - | - | -
Cut1: Copper export via ATPase | ATP [cytosol] + Cu2+ [cytosol] + H2O [cytosol] => ADP [cytosol] + H+ [cytosol] + Phosphate [cytosol] + Cu2+ [extracellular space] | several | 3.6.3.4 | SEED_fig_6666666_304746_peg_1849 | -
DEXTRINt2: Dextrin transport in via proton symport | H+ [extracellular space] + Dextrin [extracellular space] => H+ [cytosol] + Dextrin [cytosol] | several | - | - | -
DIPEPabc15: Dipeptide transport via ABC system  cgly | ATP [cytosol] + H2O [cytosol] + Cys-Gly [extracellular space] => ADP [cytosol] + Cys-Gly [cytosol] + H+ [cytosol] + Phosphate [cytosol] | several | - | SEED_fig_6666666_304746_peg_3279 and SEED_fig_6666666_304746_peg_3462 | -
DXYLUDtex: 1-deoxy-d-xyluose transport | 1-deoxy-D-xylulose [extracellular space] <=> 1-deoxy-D-xylulose [periplasm] | several | - | - | -
FE2abc: Iron (II) transport via ABC system | ATP [cytosol] + H2O [cytosol] + Fe2+ [extracellular space] => ADP [cytosol] + Fe2+ [cytosol] + H+ [cytosol] + Phosphate [cytosol] | several | - | SEED_fig_6666666_304746_peg_1853 or (SEED_fig_6666666_304746_peg_1362 and SEED_fig_6666666_304746_peg_3505) | -
FE3abc: Iron (III) transport via ABC system | ATP [cytosol] + H2O [cytosol] + Fe3+ [extracellular space] => ADP [cytosol] + Fe3+ [cytosol] + H+ [cytosol] + Phosphate [cytosol] | several | 3.6.3.30 | SEED_fig_6666666_304746_peg_1853 or SEED_fig_6666666_304746_peg_2980 or SEED_fig_6666666_304746_peg_2981 or (SEED_fig_6666666_304746_peg_2980 and SEED_fig_6666666_304746_peg_2981) | -
FEDCabc: Iron  III  dicitrate transport via ABC system | ATP [cytosol] + H2O [cytosol] + 2 Citrate [extracellular space] + Fe3+ [extracellular space] => ADP [cytosol] + 2 Citrate [cytosol] + Fe3+ [cytosol] + H+ [cytosol] + Phosphate [cytosol] | several | - | SEED_fig_6666666_304746_peg_2980 | -
FRUpts: D-fructose transport via PEP:Pyr PTS | Phosphoenolpyruvate [cytosol] + D-Fructose [extracellular space] => D-Fructose 1-phosphate [cytosol] + Pyruvate [cytosol] | several | - | SEED_fig_6666666_304746_peg_323 or SEED_fig_6666666_304746_peg_3233 | -
GALabc: D-galactose transport via ABC system | ATP [cytosol] + H2O [cytosol] + D-Galactose [extracellular space] => ADP [cytosol] + D-Galactose [cytosol] + H+ [cytosol] + Phosphate [cytosol] | several | 3.6.3.17 | SEED_fig_6666666_304746_peg_1658 | -
GALCTNt2r: D-galactonate transport via proton symport, reversible | D-Galactonate [extracellular space] + H+ [extracellular space] <=> D-Galactonate [cytosol] + H+ [cytosol] | several | - | SEED_fig_6666666_304746_peg_2403 | -
GALCTRt2: Galactarate transport in via proton symport | H+ [extracellular space] + D Galactarate [extracellular space] => H+ [cytosol] + D Galactarate [cytosol] | several | - | - | -
GALTpts: Galactitol transport via PEP:Pyr PTS | Phosphoenolpyruvate [cytosol] + Galactitol [extracellular space] => Galactitol 1-phosphate [cytosol] + Pyruvate [cytosol] | several | - | SEED_fig_6666666_304746_peg_3233 | -
GAMpts: D-glucosamine transport via PEP:Pyr PTS | Phosphoenolpyruvate [cytosol] + D-Glucosamine [extracellular space] => D-Glucosamine 6-phosphate [cytosol] + Pyruvate [cytosol] | several | - | SEED_fig_6666666_304746_peg_3233 | -
GBBTNabc: Gamma butyrobetaine transport in via ABC system | ATP [cytosol] + H2O [cytosol] + Gamma-butyrobetaine [extracellular space] => ADP [cytosol] + Gamma-butyrobetaine [cytosol] + H+ [cytosol] + Phosphate [cytosol] | several | - | SEED_fig_6666666_304746_peg_3522 | -
GLCabc: D-glucose transport via ABC system | ATP [cytosol] + H2O [cytosol] + D-Glucose [extracellular space] => ADP [cytosol] + D-Glucose [cytosol] + H+ [cytosol] + Phosphate [cytosol] | several | 3.6.3.17 | SEED_fig_6666666_304746_peg_1357 and SEED_fig_6666666_304746_peg_1723 and SEED_fig_6666666_304746_peg_3089 | -
GLCpts: D-glucose transport via PEP:Pyr PTS | Phosphoenolpyruvate [cytosol] + D-Glucose [extracellular space] => D-Glucose 6-phosphate [cytosol] + Pyruvate [cytosol] | several | - | SEED_fig_6666666_304746_peg_3233 | -
GLNabc: L-glutamine transport via ABC system | ATP [cytosol] + H2O [cytosol] + L-Glutamine [extracellular space] => ADP [cytosol] + L-Glutamine [cytosol] + H+ [cytosol] + Phosphate [cytosol] | several | 3.6.3.21 | (SEED_fig_6666666_304746_peg_135 and SEED_fig_6666666_304746_peg_152) or (SEED_fig_6666666_304746_peg_133 and SEED_fig_6666666_304746_peg_150 and SEED_fig_6666666_304746_peg_259) or (SEED_fig_6666666_304746_peg_149 and SEED_fig_6666666_304746_peg_150 and SEED_fig_6666666_304746_peg_2569) | -
GLUabc: L-glutamate transport via ABC system | ATP [cytosol] + H2O [cytosol] + L-Glutamate [extracellular space] => ADP [cytosol] + L-Glutamate [cytosol] + H+ [cytosol] + Phosphate [cytosol] | several | 3.6.3.21 | SEED_fig_6666666_304746_peg_604 or (SEED_fig_6666666_304746_peg_2308 and SEED_fig_6666666_304746_peg_2569) | -
GLYabcpp: Glycine transport via ABC system | ATP [cytosol] + H2O [cytosol] + Glycine [periplasm] => ADP [cytosol] + Glycine [cytosol] + H+ [cytosol] + Phosphate [cytosol] | several | - | (SEED_fig_6666666_304746_peg_1306 and SEED_fig_6666666_304746_peg_1307 and SEED_fig_6666666_304746_peg_1308 and SEED_fig_6666666_304746_peg_1309) or (SEED_fig_6666666_304746_peg_2145 and SEED_fig_6666666_304746_peg_2146 and SEED_fig_6666666_304746_peg_2147 and SEED_fig_6666666_304746_peg_2148 and SEED_fig_6666666_304746_peg_2149) | -
GLYBabc: Glycine betaine transport via ABC system | ATP [cytosol] + H2O [cytosol] + Glycine betaine [extracellular space] => ADP [cytosol] + Glycine betaine [cytosol] + H+ [cytosol] + Phosphate [cytosol] | several | - | SEED_fig_6666666_304746_peg_1037 or SEED_fig_6666666_304746_peg_1157 or SEED_fig_6666666_304746_peg_3522 | -
GLYBt2r: Glycine betaine transport via proton symport, reversible | Glycine betaine [extracellular space] + H+ [extracellular space] <=> Glycine betaine [cytosol] + H+ [cytosol] | several | - | SEED_fig_6666666_304746_peg_1126 or SEED_fig_6666666_304746_peg_2746 | -
GLYC3Pabc: Sn-Glycerol 3-phosphate transport via ABC system | ATP [cytosol] + H2O [cytosol] + Glycerol 3-phosphate [extracellular space] => ADP [cytosol] + Glycerol 3-phosphate [cytosol] + H+ [cytosol] + Phosphate [cytosol] | several | 3.6.3.20 | (SEED_fig_6666666_304746_peg_1356 and SEED_fig_6666666_304746_peg_1429) or (SEED_fig_6666666_304746_peg_1357 and SEED_fig_6666666_304746_peg_2931) or (SEED_fig_6666666_304746_peg_1430 and SEED_fig_6666666_304746_peg_1431 and SEED_fig_6666666_304746_peg_1433) or (SEED_fig_6666666_304746_peg_3089 and SEED_fig_6666666_304746_peg_3090 and SEED_fig_6666666_304746_peg_3091 and SEED_fig_6666666_304746_peg_3092) | -
HEXSabc: Hexanesulfonate transport via ABC system | ATP [cytosol] + H2O [cytosol] + Hexanesulfonate [extracellular space] => ADP [cytosol] + H+ [cytosol] + Phosphate [cytosol] + Hexanesulfonate [cytosol] | several | - | SEED_fig_6666666_304746_peg_1038 and SEED_fig_6666666_304746_peg_1072 | -
HGt: Mercury transport | Hg2+ [extracellular space] <=> Hg2+ [cytosol] | several | - | - | -
HISabc: L-histidine transport via ABC system | ATP [cytosol] + H2O [cytosol] + L-Histidine [extracellular space] => ADP [cytosol] + H+ [cytosol] + L-Histidine [cytosol] + Phosphate [cytosol] | several | 3.6.3.21 | SEED_fig_6666666_304746_peg_3361 and SEED_fig_6666666_304746_peg_3362 and SEED_fig_6666666_304746_peg_3364 and SEED_fig_6666666_304746_peg_602 | -
ILEabc: L-isoleucine transport via ABC system | ATP [cytosol] + H2O [cytosol] + L-Isoleucine [extracellular space] => ADP [cytosol] + H+ [cytosol] + L-Isoleucine [cytosol] + Phosphate [cytosol] | several | - | (SEED_fig_6666666_304746_peg_1079 and SEED_fig_6666666_304746_peg_796 and SEED_fig_6666666_304746_peg_799) or (SEED_fig_6666666_304746_peg_1082 and SEED_fig_6666666_304746_peg_1405 and SEED_fig_6666666_304746_peg_796 and SEED_fig_6666666_304746_peg_797 and SEED_fig_6666666_304746_peg_799) | -
INSTabc: Inositol transport in via ABC transport | ATP [cytosol] + H2O [cytosol] + Myo-Inositol [extracellular space] => ADP [cytosol] + H+ [cytosol] + Myo-Inositol [cytosol] + Phosphate [cytosol] | several | - | SEED_fig_6666666_304746_peg_2035 and SEED_fig_6666666_304746_peg_2036 and SEED_fig_6666666_304746_peg_2037 and SEED_fig_6666666_304746_peg_2038 | -
LCTSabc: Lactose transport via ABC system (import) | ATP [cytosol] + H2O [cytosol] + Lactose [extracellular space] => ADP [cytosol] + H+ [cytosol] + Lactose [cytosol] + Phosphate [cytosol] | several | - | SEED_fig_6666666_304746_peg_1430 or (SEED_fig_6666666_304746_peg_1430 and SEED_fig_6666666_304746_peg_1431) | -
LCYSTabc: Cysteate transport via ABC system | ATP [cytosol] + H2O [cytosol] + L-Cysteate [extracellular space] => ADP [cytosol] + H+ [cytosol] + Phosphate [cytosol] + L-Cysteate [cytosol] | several | - | SEED_fig_6666666_304746_peg_1038 and SEED_fig_6666666_304746_peg_1072 | -
LEUabc: L-leucine transport via ABC system | ATP [cytosol] + H2O [cytosol] + L-Leucine [extracellular space] => ADP [cytosol] + H+ [cytosol] + L-Leucine [cytosol] + Phosphate [cytosol] | several | - | (SEED_fig_6666666_304746_peg_1079 and SEED_fig_6666666_304746_peg_796 and SEED_fig_6666666_304746_peg_799) or (SEED_fig_6666666_304746_peg_1082 and SEED_fig_6666666_304746_peg_1405 and SEED_fig_6666666_304746_peg_796 and SEED_fig_6666666_304746_peg_797 and SEED_fig_6666666_304746_peg_799) | -
LYSt3r: L lysine transport out via proton antiport reversible | L-Lysine [cytosol] + H+ [extracellular space] => H+ [cytosol] + L-Lysine [extracellular space] | several | - | SEED_fig_6666666_304746_peg_299 | -
MALTabc: Maltose transport via ABC system | ATP [cytosol] + H2O [cytosol] + Maltose [extracellular space] => ADP [cytosol] + H+ [cytosol] + Maltose [cytosol] + Phosphate [cytosol] | several | 3.6.3.19 | SEED_fig_6666666_304746_peg_1358 or SEED_fig_6666666_304746_peg_1359 or SEED_fig_6666666_304746_peg_1829 or SEED_fig_6666666_304746_peg_189 or (SEED_fig_6666666_304746_peg_1357 and SEED_fig_6666666_304746_peg_2931) or (SEED_fig_6666666_304746_peg_1357 and SEED_fig_6666666_304746_peg_1723 and SEED_fig_6666666_304746_peg_3089) | -
MALTHPabc | ATP [cytosol] + H2O [cytosol] + Maltoheptaose [extracellular space] => ADP [cytosol] + H+ [cytosol] + Maltoheptaose [cytosol] + Phosphate [cytosol] | several | - | SEED_fig_6666666_304746_peg_1357 and SEED_fig_6666666_304746_peg_1723 and SEED_fig_6666666_304746_peg_3089 | -
MALTHXabc: Maltohexaose transport via ABC system | ATP [cytosol] + H2O [cytosol] + Maltohexaose [extracellular space] => ADP [cytosol] + H+ [cytosol] + Maltohexaose [cytosol] + Phosphate [cytosol] | several | - | SEED_fig_6666666_304746_peg_1359 | -
MALTTRabc: Maltotriose transport via ABC system | ATP [cytosol] + H2O [cytosol] + Maltotriose [extracellular space] => ADP [cytosol] + H+ [cytosol] + Maltotriose [cytosol] + Phosphate [cytosol] | several | 3.6.3 | SEED_fig_6666666_304746_peg_1359 | -
MANpts: D-mannose transport via PEP:Pyr PTS | Phosphoenolpyruvate [cytosol] + D-Mannose [extracellular space] => D-Mannose 6-phosphate [cytosol] + Pyruvate [cytosol] | several | - | SEED_fig_6666666_304746_peg_3233 | -
METabc: L-methionine transport via ABC system | ATP [cytosol] + H2O [cytosol] + L-Methionine [extracellular space] => ADP [cytosol] + H+ [cytosol] + L-Methionine [cytosol] + Phosphate [cytosol] | several | - | SEED_fig_6666666_304746_peg_3522 or (SEED_fig_6666666_304746_peg_27 and SEED_fig_6666666_304746_peg_28) or (SEED_fig_6666666_304746_peg_26 and SEED_fig_6666666_304746_peg_27 and SEED_fig_6666666_304746_peg_28) | -
MGt5: Magnesium transport in/out via permease (no H+) | Magnesium [extracellular space] => Magnesium [cytosol] | several | - | SEED_fig_6666666_304746_peg_3631 | -
MNabc: Manganese transport via ABC system | ATP [cytosol] + H2O [cytosol] + Mn2+ [extracellular space] => ADP [cytosol] + H+ [cytosol] + Mn2+ [cytosol] + Phosphate [cytosol] | several | 3.6.3.35 | SEED_fig_6666666_304746_peg_954 | -
MOBDabc: Molybdate transport via ABC system | ATP [cytosol] + H2O [cytosol] + Molybdate [extracellular space] => ADP [cytosol] + H+ [cytosol] + Molybdate [cytosol] + Phosphate [cytosol] | several | 3.6.3.29 | SEED_fig_6666666_304746_peg_107 | -
MSO3abc: Methanesulfonate transport via ABC system | ATP [cytosol] + H2O [cytosol] + Methanesulfonate [extracellular space] => ADP [cytosol] + H+ [cytosol] + Methanesulfonate [cytosol] + Phosphate [cytosol] | several | - | SEED_fig_6666666_304746_peg_1038 and SEED_fig_6666666_304746_peg_1072 | -
NADHNQR: NADH: quinone oxidoreductas, NQR-type | 4 H+ [cytosol] + Sodium [cytosol] + NADH [cytosol] + Ubiquinone-8 [cytosol] => NAD+ [cytosol] + Ubiquinol-8 [cytosol] + 3 H+ [periplasm] + Sodium [periplasm] | several | - | SEED_fig_6666666_304746_peg_289 and SEED_fig_6666666_304746_peg_290 and SEED_fig_6666666_304746_peg_291 and SEED_fig_6666666_304746_peg_292 and SEED_fig_6666666_304746_peg_293 and SEED_fig_6666666_304746_peg_294 | -
NAt3_2: Sodium proton antiporter (H:NA is 2) | Sodium [cytosol] + 2 H+ [extracellular space] => 2 H+ [cytosol] + Sodium [extracellular space] | several | - | SEED_fig_6666666_304746_peg_2856 | -
NH4tpp_1: Ammonia ireversible transport (periplasm) | H+ [periplasm] + Ammonium [periplasm] => H+ [cytosol] + Ammonium [cytosol] | several | - | SEED_fig_6666666_304746_peg_1520 | -
NIabc: Nickel transport via ABC system | ATP [cytosol] + H2O [cytosol] + Nickel [extracellular space] => ADP [cytosol] + H+ [cytosol] + Nickel [cytosol] + Phosphate [cytosol] | several | 3.6.3.24 | SEED_fig_6666666_304746_peg_3462 and SEED_fig_6666666_304746_peg_445 | -
OCDCAt2pp: Octadecanoate transport via proton symport | H+ [periplasm] + Octadecanoate (n-C18:0) [periplasm] => H+ [cytosol] + Octadecanoate (n-C18:0) [cytosol] | several | - | SEED_fig_6666666_304746_peg_1524 | -
OCDCEAt2pp: Octadecenoate transport via proton symport | H+ [periplasm] + Octadecenoate (n-C18:1) [periplasm] => H+ [cytosol] + Octadecenoate (n-C18:1) [cytosol] | several | - | SEED_fig_6666666_304746_peg_1524 | -
PIabc: Phosphate transport via ABC system | ATP [cytosol] + H2O [cytosol] + Phosphate [extracellular space] => ADP [cytosol] + H+ [cytosol] + 2 Phosphate [cytosol] | several | 3.6.3.27 | SEED_fig_6666666_304746_peg_2135 or (SEED_fig_6666666_304746_peg_2135 and SEED_fig_6666666_304746_peg_685) or (SEED_fig_6666666_304746_peg_2135 and SEED_fig_6666666_304746_peg_2136 and SEED_fig_6666666_304746_peg_2137 and SEED_fig_6666666_304746_peg_2138) | -
PROabc: L-proline transport via ABC system | ATP [cytosol] + H2O [cytosol] + L-Proline [extracellular space] => ADP [cytosol] + H+ [cytosol] + Phosphate [cytosol] + L-Proline [cytosol] | several | - | SEED_fig_6666666_304746_peg_1037 or SEED_fig_6666666_304746_peg_1157 or (SEED_fig_6666666_304746_peg_1157 and SEED_fig_6666666_304746_peg_1158) | -
PTRCabc: Putrescine transport via ABC system | ATP [cytosol] + H2O [cytosol] + Putrescine [extracellular space] => ADP [cytosol] + H+ [cytosol] + Phosphate [cytosol] + Putrescine [cytosol] | several | 3.6.3.31 | (SEED_fig_6666666_304746_peg_2628 and SEED_fig_6666666_304746_peg_2630) or (SEED_fig_6666666_304746_peg_2628 and SEED_fig_6666666_304746_peg_2629 and SEED_fig_6666666_304746_peg_2630) or (SEED_fig_6666666_304746_peg_2629 and SEED_fig_6666666_304746_peg_2630 and SEED_fig_6666666_304746_peg_785) or (SEED_fig_6666666_304746_peg_1026 and SEED_fig_6666666_304746_peg_2628 and SEED_fig_6666666_304746_peg_2629 and SEED_fig_6666666_304746_peg_2630) or (SEED_fig_6666666_304746_peg_761 and SEED_fig_6666666_304746_peg_762 and SEED_fig_6666666_304746_peg_763 and SEED_fig_6666666_304746_peg_764) | -
AGMPTRCtpp: Agmatine/putrescine antiporter (periplasm) | Putrescine [cytosol] + Agmatine [periplasm] <=> Agmatine [cytosol] + Putrescine [periplasm] | several | - | - | -
RAFFINt2: Raffinose transport in via proton symport | H+ [extracellular space] + Raffinose [extracellular space] => H+ [cytosol] + Raffinose [cytosol] | several | - | - | -
SERabcpp: L-serine transport via ABC system (periplasm) | ATP [cytosol] + H2O [cytosol] + L-Serine [periplasm] => ADP [cytosol] + H+ [cytosol] + Phosphate [cytosol] + L-Serine [cytosol] | several | - | SEED_fig_6666666_304746_peg_2145 and SEED_fig_6666666_304746_peg_2146 and SEED_fig_6666666_304746_peg_2147 and SEED_fig_6666666_304746_peg_2148 and SEED_fig_6666666_304746_peg_2149 | -
SO4t2: Sulfate transport in via proton symport | H+ [extracellular space] + Sulfate [extracellular space] => H+ [cytosol] + Sulfate [cytosol] | several | - | SEED_fig_6666666_304746_peg_1568 or SEED_fig_6666666_304746_peg_3229 or SEED_fig_6666666_304746_peg_963 | -
SPMDabc: Spermidine transport via ABC system | ATP [cytosol] + H2O [cytosol] + Spermidine [extracellular space] => ADP [cytosol] + H+ [cytosol] + Phosphate [cytosol] + Spermidine [cytosol] | several | 3.6.3.31 | SEED_fig_6666666_304746_peg_2628 or (SEED_fig_6666666_304746_peg_2628 and SEED_fig_6666666_304746_peg_2630) or (SEED_fig_6666666_304746_peg_2629 and SEED_fig_6666666_304746_peg_2630 and SEED_fig_6666666_304746_peg_785) or (SEED_fig_6666666_304746_peg_1026 and SEED_fig_6666666_304746_peg_2628 and SEED_fig_6666666_304746_peg_2629 and SEED_fig_6666666_304746_peg_2630) or (SEED_fig_6666666_304746_peg_761 and SEED_fig_6666666_304746_peg_762 and SEED_fig_6666666_304746_peg_763 and SEED_fig_6666666_304746_peg_764) | -
St: Sulfur diffusion | Sulfur [extracellular space] <=> Sulfur [cytosol] | several | - | none (spontaneous) | -
SUCpts: Sucrose transport via PEP:Pyr PTS | Phosphoenolpyruvate [cytosol] + Sucrose [extracellular space] => Pyruvate [cytosol] + Sucrose 6-phosphate [cytosol] | several | - | SEED_fig_6666666_304746_peg_3233 | -
SUCRabcpp_syn: Sucrose ABC transporter (periplasm) | ATP [cytosol] + H2O [cytosol] + Sucrose [periplasm] => ADP [cytosol] + H+ [cytosol] + Phosphate [cytosol] + Sucrose [cytosol] | several | - | SEED_fig_6666666_304746_peg_186 and SEED_fig_6666666_304746_peg_917 and SEED_fig_6666666_304746_peg_918 and SEED_fig_6666666_304746_peg_919 | -
SULabc: Sulfate transport via ABC system | ATP [cytosol] + H2O [cytosol] + Sulfate [extracellular space] => ADP [cytosol] + H+ [cytosol] + Phosphate [cytosol] + Sulfate [cytosol] | several | 3.6.3.25 | SEED_fig_6666666_304746_peg_107 or SEED_fig_6666666_304746_peg_1363 or SEED_fig_6666666_304746_peg_963 | -
TAURabc: Taurine transport via ABC system | ATP [cytosol] + H2O [cytosol] + Taurine [extracellular space] => ADP [cytosol] + H+ [cytosol] + Phosphate [cytosol] + Taurine [cytosol] | several | 3.6.3.36 | (SEED_fig_6666666_304746_peg_1038 and SEED_fig_6666666_304746_peg_1072) or (SEED_fig_6666666_304746_peg_174 and SEED_fig_6666666_304746_peg_175 and SEED_fig_6666666_304746_peg_176) | -
THMabc: Thiamine transport via ABC system | ATP [cytosol] + H2O [cytosol] + Thiamin [extracellular space] => ADP [cytosol] + H+ [cytosol] + Phosphate [cytosol] + Thiamin [cytosol] | several | - | SEED_fig_6666666_304746_peg_452 and SEED_fig_6666666_304746_peg_453 and SEED_fig_6666666_304746_peg_454 | -
TREabc: Trehalose  transport via ABC system | ATP [cytosol] + H2O [cytosol] + Trehalose [extracellular space] => ADP [cytosol] + H+ [cytosol] + Phosphate [cytosol] + Trehalose [cytosol] | several | - | SEED_fig_6666666_304746_peg_1357 and SEED_fig_6666666_304746_peg_1723 and SEED_fig_6666666_304746_peg_3089 | -
TREpts: Trehalose transport via PEP:Pyr PTS | Phosphoenolpyruvate [cytosol] + Trehalose [extracellular space] => Pyruvate [cytosol] + Alpha,alpha'-Trehalose 6-phosphate [cytosol] | several | 2.7.1.69 | SEED_fig_6666666_304746_peg_3233 | -
TSULabc: Thiosulfate transport via ABC system | ATP [cytosol] + H2O [cytosol] + Thiosulfate [extracellular space] => ADP [cytosol] + H+ [cytosol] + Phosphate [cytosol] + Thiosulfate [cytosol] | several | 3.6.3.25 | SEED_fig_6666666_304746_peg_107 or SEED_fig_6666666_304746_peg_1363 or SEED_fig_6666666_304746_peg_963 | -
VALabc: L-valine transport via ABC system | ATP [cytosol] + H2O [cytosol] + L-Valine [extracellular space] => ADP [cytosol] + H+ [cytosol] + Phosphate [cytosol] + L-Valine [cytosol] | several | - | (SEED_fig_6666666_304746_peg_1079 and SEED_fig_6666666_304746_peg_796 and SEED_fig_6666666_304746_peg_799) or (SEED_fig_6666666_304746_peg_1082 and SEED_fig_6666666_304746_peg_1405 and SEED_fig_6666666_304746_peg_796 and SEED_fig_6666666_304746_peg_797 and SEED_fig_6666666_304746_peg_799) | -
XANt2: Xanthine transport in via proton symport | H+ [extracellular space] + Xanthine [extracellular space] => H+ [cytosol] + Xanthine [cytosol] | several | - | SEED_fig_6666666_304746_peg_2321 | -
XYLabc: D-xylose transport via ABC system | ATP [cytosol] + H2O [cytosol] + D-Xylose [extracellular space] => ADP [cytosol] + H+ [cytosol] + Phosphate [cytosol] + D-Xylose [cytosol] | several | - | (SEED_fig_6666666_304746_peg_128 and SEED_fig_6666666_304746_peg_771) or (SEED_fig_6666666_304746_peg_127 and SEED_fig_6666666_304746_peg_1379 and SEED_fig_6666666_304746_peg_1658) or (SEED_fig_6666666_304746_peg_1357 and SEED_fig_6666666_304746_peg_1723 and SEED_fig_6666666_304746_peg_3089) or (SEED_fig_6666666_304746_peg_2636 and SEED_fig_6666666_304746_peg_3280 and SEED_fig_6666666_304746_peg_447) | -
ZNabc: Zinc transport via ABC system | ATP [cytosol] + H2O [cytosol] + Zinc [extracellular space] => ADP [cytosol] + H+ [cytosol] + Phosphate [cytosol] + Zinc [cytosol] | several | 3.6.3.5 | SEED_fig_6666666_304746_peg_954 | -
ACTNabc: Acetoin transport via ABC system | ATP [cytosol] + H2O [cytosol] + R Acetoin [extracellular space] => ADP [cytosol] + H+ [cytosol] + Phosphate [cytosol] + R Acetoin [cytosol] | several | - | SEED_fig_6666666_304746_peg_1575 and SEED_fig_6666666_304746_peg_2843 | -
ACTNabc1: Acetoin efflux  via ABC system | ATP [cytosol] + H2O [cytosol] + R Acetoin [cytosol] => ADP [cytosol] + H+ [cytosol] + Phosphate [cytosol] + R Acetoin [extracellular space] | several | - | SEED_fig_6666666_304746_peg_1575 and SEED_fig_6666666_304746_peg_2843 | -
RIBabc: D-ribose transport via ABC system | ATP [cytosol] + H2O [cytosol] + D-Ribose [extracellular space] => ADP [cytosol] + H+ [cytosol] + Phosphate [cytosol] + D-Ribose [cytosol] | several | 3.6.3.17 | SEED_fig_6666666_304746_peg_1658 or (SEED_fig_6666666_304746_peg_1282 and SEED_fig_6666666_304746_peg_1658) or (SEED_fig_6666666_304746_peg_126 and SEED_fig_6666666_304746_peg_127 and SEED_fig_6666666_304746_peg_1658) or (SEED_fig_6666666_304746_peg_126 and SEED_fig_6666666_304746_peg_1657 and SEED_fig_6666666_304746_peg_1658) or (SEED_fig_6666666_304746_peg_1357 and SEED_fig_6666666_304746_peg_1723 and SEED_fig_6666666_304746_peg_3089) | -
RIBabc1: D ribose transport out via ABC system | ATP [cytosol] + H2O [cytosol] + D-Ribose [cytosol] => ADP [cytosol] + H+ [cytosol] + Phosphate [cytosol] + D-Ribose [extracellular space] | several | - | SEED_fig_6666666_304746_peg_126 and SEED_fig_6666666_304746_peg_127 and SEED_fig_6666666_304746_peg_1658 | -